Cardiolipin Biosynthesis CL(a-13:0/i-16:0/i-12:0/i-24:0) (SMP0046669, PW047575)

Organism: Homo sapiens
Category: Disease

Summary:
Cardiolipin (CL) is an important component of the inner mitochondrial membrane where it constitutes about 20% of the total lipid composition. It is essential for the optimal function of numerous enzymes that are involved in mitochondrial energy metabolism. (Wikipedia) Cardiolipin biosynthesis occurs mainly in the mitochondria, but there also exists an alternative synthesis route for CDP-diacylglycerol that takes place in the endoplasmic reticulum. This second route may supplement this pathway. All membrane-localized enzymes are coloured dark green in the image. First, dihydroxyacetone phosphate (or glycerone phosphate) from glycolysis is used by the cytosolic enzyme glycerol-3-phosphate dehydrogenase [NAD(+)] to synthesize sn-glycerol 3-phosphate. Second, the mitochondrial outer membrane enzyme glycerol-3-phosphate acyltransferase esterifies an acyl-group to the sn-1 position of sn-glycerol 3-phosphate to form 1-acyl-sn-glycerol 3-phosphate (lysophosphatidic acid or LPA). Third, the enzyme 1-acyl-sn-glycerol-3-phosphate acyltransferase converts LPA into phosphatidic acid (PA or 1,2-diacyl-sn-glycerol 3-phosphate) by esterifying an acyl-group to the sn-2 position of the glycerol backbone. PA is then transferred to the inner mitochondrial membrane to continue cardiolipin synthesis. Fourth, magnesium-dependent phosphatidate cytidylyltransferase catalyzes the conversion of PA into CDP-diacylglycerol. Fifth, CDP-diacylglycerol--glycerol-3-phosphate 3-phosphatidyltransferase synthesizes phosphatidylglycerophosphate (PGP). Sixth, phosphatidylglycerophosphatase and protein-tyrosine phosphatase dephosphorylates PGP to form phosphatidylglycerol (PG). Last, cardiolipin synthase catalyzes the synthesis of cardiolipin by transferring a phosphatidyl group from a second CDP-diacylglycerol to PG. It requires a divalent metal cation cofactor. Newly synthesized cardiolipins undergo remodeling, a process carried out by the enzyme tafazzin. A mutated tafazzin gene disrupts this post-synthetic remodeling and causes Barth syndrome (BTHS), an X-linked human disease (PMID: 16973164). BTHS patients seem to lack acyl specificity and consequently, many potential cardiolipin species can exist (PMID: 16226238).

Reactions:
1. NADH + Dihydroxyacetone phosphate + Hydrogen Ion => NAD + Glycerol 3-phosphate; catalyst: Glycerol-3-phosphate dehydrogenase [NAD(+)], cytoplasmic (GPD1)
2. Anteisotridecanoyl-CoA + Glycerol 3-phosphate => Coenzyme A + LPA(a-13:0/0:0); catalyst: Glycerol-3-phosphate acyltransferase 1, mitochondrial (GPAM)
3. Isohexadecanoyl-CoA + LPA(a-13:0/0:0) => Coenzyme A + PA(a-13:0/i-16:0); catalyst: 1-acyl-sn-glycerol-3-phosphate acyltransferase epsilon (AGPAT5)
4. Cytidine triphosphate + PA(a-13:0/i-16:0) => CDP-DG(a-13:0/i-16:0) + Pyrophosphate; catalyst: Phosphatidate cytidylyltransferase 2 (CDS2); EC 2.7.7.41
5. CDP-DG(a-13:0/i-16:0) + Glycerol 3-phosphate => Cytidine monophosphate + PGP(a-13:0/i-16:0); catalyst: CDP-diacylglycerol--glycerol-3-phosphate 3-phosphatidyltransferase, mitochondrial (PGS1); EC 2.7.8.5
6. Water + PGP(a-13:0/i-16:0) => Phosphate + PG(a-13:0/i-16:0); catalyst: Phosphatidylglycerophosphatase and protein-tyrosine phosphatase 1 (PTPMT1)
7. CDP-DG(i-12:0/i-24:0) + PG(a-13:0/i-16:0) => Cytidine monophosphate + CL(a-13:0/i-16:0/i-12:0/i-24:0); catalyst: Cardiolipin synthase (CRLS1)

Linked pathways:
Glycolysis via Dihydroxyacetone phosphate

Proteins:
Phosphatidate cytidylyltransferase 2 (CDS2, O95674); Cardiolipin synthase (CRLS1, Q9UJA2); CDP-diacylglycerol--glycerol-3-phosphate 3-phosphatidyltransferase, mitochondrial (PGS1, Q32NB8); Glycerol-3-phosphate acyltransferase 1, mitochondrial (GPAM, Q9HCL2); Glycerol-3-phosphate dehydrogenase [NAD(+)], cytoplasmic (GPD1, P21695); Phosphatidylglycerophosphatase and protein-tyrosine phosphatase 1 (PTPMT1, Q8WUK0); 1-acyl-sn-glycerol-3-phosphate acyltransferase epsilon (AGPAT5, Q9NUQ2)

Metabolites:
Anteisotridecanoyl-CoA; CDP-DG(a-13:0/i-16:0); CDP-DG(i-12:0/i-24:0); CL(a-13:0/i-16:0/i-12:0/i-24:0); Coenzyme A; Cytidine monophosphate; Cytidine triphosphate; Dihydroxyacetone phosphate; Glycerol 3-phosphate; Hydrogen Ion; Isohexadecanoyl-CoA; LPA(a-13:0/0:0); NAD; NADH; PA(a-13:0/i-16:0); PG(a-13:0/i-16:0); PGP(a-13:0/i-16:0); Phosphate; Pyrophosphate; Water

References:
PMID 16678169, PMID 21173190, PMID 22409430, PMID 18238778, PMID 16460752, PMID 24549054, PMID 7772607, PMID 14702039, PMID 17974005